One subsystem of AGORA2 Pseudomonas fluorescens NCIMB 11764, a genome-scale metabolic model of Pseudomonas fluorescens NCIMB 11764, version 2.01: 13 reactions and 14 genes.
Reactions are grouped by the subsystem they have in other AGORA2 strains.

reaction | equation | compartment | EC | gene rule | PMID
5aizc decarboxylase | 5-amino-1-(5-phospho-D-ribosyl)imidazole-4-carboxylate + H+ -> 5-amino-1-(5-phospho-D-ribosyl)imidazole + CO2 | cytoplasm | 4.1.1.21 | (B723_RS04510 and B723_RS04515) or B723_RS04510 or B723_RS04515 | -
Adenosine Deaminase | Adenosine + H2O + H+ -> Inosine + Ammonium | cytoplasm | 3.5.4.4 | B723_RS08880 | -
Purine-Nucleoside Phosphorylase (Inosine) | Inosine + phosphate <-> Hypoxanthine + alpha-D-Ribose 1-phosphate | cytoplasm | 2.4.2.1, 2.4.2.15 | B723_RS03325 | -
Purine-Nucleoside Phosphorylase (Deoxyinosine) | Deoxyinosine + phosphate <-> 2-Deoxy-D-ribose 1-phosphate + Hypoxanthine | cytoplasm | 2.4.2.1, 2.4.2.4 | B723_RS03325 | -
Purine-Nucleoside Phosphorylase (Deoxyadenosine) | 2-deoxyadenosine + phosphate <-> 2-Deoxy-D-ribose 1-phosphate + Adenine | cytoplasm | 2.4.2.1 | B723_RS03325 | -
Purine-Nucleoside Phosphorylase (Deoxyguanosine) | Deoxyguanosine + phosphate <-> 2-Deoxy-D-ribose 1-phosphate + Guanine | cytoplasm | 2.4.2.1, 2.4.2.4 | B723_RS03325 | -
Guanine Deaminase | Guanine + H2O + H+ -> Ammonium + Xanthine | cytoplasm | 3.5.4.3 | B723_RS08890 or B723_RS15150 | -
xanthine phosphoribosyltransferase | 5-Phospho-alpha-D-ribose 1-diphosphate + Xanthine -> Diphosphate + Xanthosine 5-phosphate | cytoplasm | 2.4.2.22, 2.4.2.8 | B723_RS31465 or B723_RS03915 | -
Xanthine:NAD+ Oxidoreductase | H2O + NAD+ + Xanthine -> H+ + NADH + Urate | cytoplasm | 1.17.1.4 | B723_RS15165 and (B723_RS19700 or B723_RS15165) and B723_RS15160 | -
Purine-Nucleoside Phosphorylase (Guanosine) | Guanosine + phosphate <-> Guanine + alpha-D-Ribose 1-phosphate | cytoplasm | 2.4.2.1, 2.4.2.15 | B723_RS03325 | -
adenosine hydrolase | Adenosine + H2O -> Adenine + D-ribose | cytoplasm | 3.2.2.8 | B723_RS16130 | -
Allantoate amidinohydrolase | allantoate + H2O <-> (-)-Ureidoglycolate + Urea | cytoplasm | 3.5.3.4 | B723_RS26130 | -
5-Nucleotidase (IMP) | H2O + IMP -> Inosine + phosphate | cytoplasm | 3.1.3.5, 3.1.3.99 | B723_RS26305 | -

Genes: B723_RS04510, B723_RS04515, B723_RS08880, B723_RS16130, B723_RS26130, B723_RS08890, B723_RS15150, B723_RS26305, B723_RS03325, B723_RS31465, B723_RS03915, B723_RS15165, B723_RS19700, B723_RS15160

Subsystem: Purine catabolism